One subsystem of 374930.9 (emmamglass/PATHGENN), a genome-scale metabolic model of Haemophilus influenzae PittEE: 42 reactions.
The model file names no subsystems; reactions are grouped by the subsystem or pathway that their identifiers have in BiGG, VMH, KEGG or MetaCyc, so a group may be only a fragment of its pathway.

1. Thiamine Transport Via Abc System, EC 7.6.2.p
   Thiamin [extracellular] + H2O [extracellular] + ATP [cytosol] → ADP [cytosol] + Phosphate [cytosol] + H+ [cytosol] + Thiamin [cytosol]

2. Nonpolar-Amino-Acid-Transporting Atpase, EC 3.6.3.22
   L-Tryptophan [extracellular] + H2O [extracellular] + ATP [cytosol] → ADP [cytosol] + Phosphate [cytosol] + L-Tryptophan [cytosol] + H+ [cytosol]

3. Folate Transport (Plasma Membrane)
   Folate [extracellular] ⇌ Folate [cytosol]

4. Cotransport of L-histidine and H+
   2 H+ [extracellular] + 2 L-Histidine [extracellular] ⇌ 2 H+ [cytosol] + 2 L-Histidine [cytosol]

5. adenosine transport via diffusion (extracellular to periplasm)
   Adenosine [extracellular] ⇌ Adenosine [cytosol]

6. Light_rxn_1
   2 NADPH [cytosol] + O2 [cytosol] + 14 H+ [cytosol] → 2 H2O [extracellular] + 2 NADP [cytosol] + 12 H+ [extracellular]

7. Cotransport of L-leucine and H+
   2 L-Leucine [extracellular] + 2 H+ [extracellular] ⇌ 2 H+ [cytosol] + 2 L-Leucine [cytosol]

8. sulfate transport exchange via proton symport
   Sulfite [extracellular] + H+ [extracellular] ⇌ H+ [cytosol] + Sulfite [cytosol]

9. Mg2+-Importing Atpase, EC 3.6.3.2, 7.2.2.m
   Mg [extracellular] + H2O [extracellular] + ATP [cytosol] → ADP [cytosol] + Phosphate [cytosol] + H+ [cytosol] + Mg [cytosol]

10. TRANS-RXN-227.cm
   Citrulline [extracellular] ⇌ Citrulline [cytosol]

11. L-threonine transport via ABC system (periplasm), EC 3.6.3.21
   L-Threonine [extracellular] + H2O [extracellular] + ATP [cytosol] → ADP [cytosol] + Phosphate [cytosol] + H+ [cytosol] + L-Threonine [cytosol]

12. Nonpolar-Amino-Acid-Transporting Atpase, EC 3.6.3.22
   L-Valine [extracellular] + H2O [extracellular] + ATP [cytosol] → ADP [cytosol] + Phosphate [cytosol] + H+ [cytosol] + L-Valine [cytosol]

13. Phosphate-Transporting Atpase, EC 3.6.3.27, 3.A.1.7.-, 7.3.2.1
   Phosphate [extracellular] + H2O [extracellular] + ATP [cytosol] → ADP [cytosol] + 2 Phosphate [cytosol] + H+ [cytosol]

14. JM_Cre_733
   Citrate [extracellular] + Oxaloacetate [extracellular] + H+ [extracellular] ⇌ Oxaloacetate [cytosol] + H+ [cytosol] + Citrate [cytosol]

15. Vitamin B6 Transport (Plasma Membrane)
   Pyridoxol [extracellular] ⇌ Pyridoxol [cytosol]

16. Nicotinamide Transport
   Nicotinamide [extracellular] ⇌ Nicotinamide [cytosol]

17. Oxaloacetate Decarboxylase (na pump)
   Oxaloacetate [extracellular] + H+ [extracellular] + 2 Na+ [extracellular] ⇌ CO2 [cytosol] + Pyruvate [cytosol] + 2 Na+ [cytosol]

18. calcium efflux  via ABC system, EC 3.6.3.-, 3.6.3.8, 7.2.2.h
   Ca2+ [extracellular] + H2O [extracellular] + ATP [cytosol] ⇌ ADP [cytosol] + Phosphate [cytosol] + Ca2+ [cytosol] + H+ [cytosol]

19. deoxycytidine transport via diffusion (extracellular to periplasm)
   Deoxycytidine [extracellular] ⇌ Deoxycytidine [cytosol]

20. Cotransport of L-methionine and H+
   2 L-Methionine [extracellular] + 2 H+ [extracellular] ⇌ 2 L-Methionine [cytosol] + 2 H+ [cytosol]

21. Chloride/Proton Antiport
   2 Cl- [extracellular] + H+ [extracellular] ⇌ H+ [cytosol] + 2 Cl- [cytosol]

22. Biotin ABC transporter
   BIOT [extracellular] + H2O [extracellular] + ATP [cytosol] → ADP [cytosol] + Phosphate [cytosol] + H+ [cytosol] + BIOT [cytosol]

23. D-fructose transport via diffusion (extracellular to periplasm)
   D-Fructose [extracellular] ⇌ D-Fructose [cytosol]

24. Riboflavin permease
   Riboflavin [extracellular] ⇌ Riboflavin [cytosol]

25. Light_rxn_2
   3 ADP [cytosol] + 3 Phosphate [extracellular] + 14 H+ [extracellular] ⇌ 3 H2O [cytosol] + 3 ATP [cytosol] + 11 H+ [cytosol]

26. Tetrathionate Reductase
   Tetrathionate [extracellular] + methymenaquinol 7 [extracellular] ⇌ methylmenaquinone 7 [cytosol] + 2 H2S2O3 [cytosol]

27. Sulfite Reductase (methylmenaquinone)
   Sulfite [extracellular] + 3 methymenaquinol 7 [extracellular] ⇌ 3 H2O [cytosol] + H2S [cytosol] + 3 methylmenaquinone 7 [cytosol]

28. cobalt (Co+2) transport via diffusion (extracellular to periplasm)
   Co2+ [extracellular] ⇌ Co2+ [cytosol]

29. -
   L-Glutamate [extracellular] + L-Proline [extracellular] ⇌ L-Glutamate [cytosol] + L-Proline [cytosol]

30. aspartate-glutamate peroxisomal shuttle
   L-Glutamate [extracellular] + L-Aspartate [extracellular] ⇌ L-Glutamate [cytosol] + L-Aspartate [cytosol]

31. guanosine transport via diffusion (extracellular to periplasm)
   Guanosine [extracellular] ⇌ Guanosine [cytosol]

32. Abc-Type Manganese Permease Complex, EC 3.6.3.35, 3.A.1.15.-, 7.2.2.c
   Mn2+ [extracellular] + H2O [extracellular] + ATP [cytosol] ⇌ Mn2+ [cytosol] + ADP [cytosol] + Phosphate [cytosol] + H+ [cytosol]

33. Cotransport of L-phenylalanine and H+
   2 L-Phenylalanine [extracellular] + 2 H+ [extracellular] ⇌ 2 L-Phenylalanine [cytosol] + 2 H+ [cytosol]

34. Cotransport of L-glycine and H+
   2 Glycine [extracellular] + 2 H+ [extracellular] ⇌ 2 Glycine [cytosol] + 2 H+ [cytosol]

35. Trans-Rxnbwi-115637.Ce.Maizeexp.Tyr_Tyr, EC 2.A.3.1.-
   L-Tyrosine [extracellular] + H+ [extracellular] ⇌ H+ [cytosol] + L-Tyrosine [cytosol]

36. Cotransport of L-cysteine and H+
   2 H+ [extracellular] + 2 L-Cysteine [extracellular] ⇌ 2 H+ [cytosol] + 2 L-Cysteine [cytosol]

37. Cotransport of L-serine and H+
   2 L-Serine [extracellular] + 2 H+ [extracellular] ⇌ 2 L-Serine [cytosol] + 2 H+ [cytosol]

38. sodium independent glutamine/arginine exchange
   L-Arginine [extracellular] + L-Glutamine [extracellular] ⇌ L-Arginine [cytosol] + L-Glutamine [cytosol]

39. L-Lysine Transport Out Via Proton Antiport Reversible
   L-Lysine [extracellular] + H+ [extracellular] ⇌ L-Lysine [cytosol] + H+ [cytosol]

40. Cotransport of L-alanine and H+
   2 L-Alanine [extracellular] + 2 H+ [extracellular] ⇌ 2 L-Alanine [cytosol] + 2 H+ [cytosol]

41. Trans-Rxnbwi-115362.Ce.Maizeexp.Asn_Asn
   L-Asparagine [extracellular] ⇌ L-Asparagine [cytosol]

42. L-Isoleucine Transport In Via Sodium Symport
   L-Isoleucine [extracellular] + Na+ [extracellular] ⇌ L-Isoleucine [cytosol] + Na+ [cytosol]

Subsystem: Transport